Pathway: Xylene degradation - Variovorax paradoxus EPS
KEGG pathway vpe00622
Organism: Variovorax paradoxus EPS (Prokaryotes > Bacteria > Betaproteobacteria > Variovorax)
The steps and any description are KEGG's general ones. This genome's genes are matched to them by orthology.
Class: Metabolism > Xenobiotics biodegradation and metabolism

## Reactions
  2-Hydroxy-2,4-pentadienoate => 4-Hydroxy-2-oxopentanoate. 2-Hydroxy-2,4-pentadienoate + H2O <=> 4-Hydroxy-2-oxopentanoate (R02601, EC 4.2.1.80). Catalysed by 2-keto-4-pentenoate hydratase: Varpa_3109, Varpa_3162.
  2-Hydroxy-5-methyl-cis,cis-muconate <=> 2-Oxo-5-methyl-cis-muconate (R05389, EC 5.3.2.6). Catalysed by 4-oxalocrotonate tautomerase: Varpa_0093, Varpa_5012.
